One subsystem of AGORA2 Escherichia coli KTE85, a genome-scale metabolic model of Escherichia coli KTE85, version 2.01: 1134 reactions (part 3 of 6).

- cerivastatin-M23-glucuronide [extracellular space] ⇌ cerivastatin-M23-glucuronide [periplasm]. cerivastatin-M23-glucuronide diffusion extracellular to periplasm, no gene assigned.
- cerivastatin-M23-glucuronide [periplasm] + H+ [periplasm] → cerivastatin-M23-glucuronide [cytosol] + H+ [cytosol]. Glucuronate transport in via proton symport cerivastatin-M23-glucuronide, periplasmatic, no gene assigned.
- Cytidine [extracellular space] ⇌ Cytidine [periplasm]. Cytidine diffusion extracellular to periplasm, no gene assigned.
- Cytidine [periplasm] + H+ [periplasm] ⇌ Cytidine [cytosol] + H+ [cytosol]. Cytidine Transport in via Proton Symport, Reversible, periplasmatic, no gene assigned.
- Deaminated Amiodarone Glucuronide (M14) [extracellular space] ⇌ Deaminated Amiodarone Glucuronide (M14) [periplasm]. Deaminated Amiodarone Glucuronide (M14) diffusion extracellular to periplasm, no gene assigned.
- Deaminated Amiodarone Glucuronide (M14) [periplasm] + H+ [periplasm] → Deaminated Amiodarone Glucuronide (M14) [cytosol] + H+ [cytosol]. Glucuronate transport in via proton symport Deaminated Amiodarone Glucuronide (M14), periplasmatic, no gene assigned.
- Deaminated Amiodarone (M5) [cytosol] → Deaminated Amiodarone (M5) [periplasm]. beta-glucuronidase reaction product export Deaminated Amiodarone (M5), periplasmatic, no gene assigned.
- Deaminated Amiodarone (M5) [extracellular space] ⇌ Deaminated Amiodarone (M5) [periplasm]. Deaminated Amiodarone (M5) diffusion extracellular to periplasm, no gene assigned.
- 2-deoxyadenosine [extracellular space] ⇌ 2-deoxyadenosine [periplasm]. 2-deoxyadenosine diffusion extracellular to periplasm, no gene assigned.
- 2-deoxyadenosine [periplasm] + H+ [periplasm] ⇌ 2-deoxyadenosine [cytosol] + H+ [cytosol]. deoxyadenosine transport in via proton symport reversible, periplasmatic, no gene assigned.
- Diclofenac Acyl Glucuronide [extracellular space] ⇌ Diclofenac Acyl Glucuronide [periplasm]. Diclofenac Acyl Glucuronide diffusion extracellular to periplasm, no gene assigned.
- Diclofenac Acyl Glucuronide [periplasm] + H+ [periplasm] → Diclofenac Acyl Glucuronide [cytosol] + H+ [cytosol]. Glucuronate transport in via proton symport Diclofenac Acyl Glucuronide, periplasmatic, no gene assigned.
- Diclofenac [cytosol] → Diclofenac [periplasm]. beta-glucuronidase reaction product export Diclofenac, periplasmatic, no gene assigned.
- Diclofenac [extracellular space] ⇌ Diclofenac [periplasm]. Diclofenac diffusion extracellular to periplasm, no gene assigned.
- deoxycholic acid [extracellular space] ⇌ deoxycholic acid [periplasm]. deoxycholic acid diffusion extracellular to periplasm, no gene assigned.
- Deoxycytidine [extracellular space] ⇌ Deoxycytidine [periplasm]. Deoxycytidine diffusion extracellular to periplasm, no gene assigned.
- Deoxycytidine [periplasm] + H+ [periplasm] ⇌ Deoxycytidine [cytosol] + H+ [cytosol]. deoxycytidine transport in via proton symport reversible, periplasmatic, no gene assigned.
- Di-N-Desethylamiodarone Glucuronide Conjugate (DDEA_Glc) [extracellular space] ⇌ Di-N-Desethylamiodarone Glucuronide Conjugate (DDEA_Glc) [periplasm]. Di-N-Desethylamiodarone Glucuronide Conjugate (DDEA_Glc)  diffusion extracellular to periplasm, no gene assigned.
- Di-N-Desethylamiodarone Glucuronide Conjugate (DDEA_Glc) [periplasm] + H+ [periplasm] → Di-N-Desethylamiodarone Glucuronide Conjugate (DDEA_Glc) [cytosol] + H+ [cytosol]. Glucuronate transport in via proton symport Di-N-Desethylamiodarone Glucuronide Conjugate (DDEA_Glc), periplasmatic, no gene assigned.
- Di-N-Desethylamiodarone (DDEA) [cytosol] → Di-N-Desethylamiodarone (DDEA) [periplasm]. beta-glucuronidase reaction product export Di-N-Desethylamiodarone (DDEA), periplasmatic, no gene assigned.
- Di-N-Desethylamiodarone (DDEA) [extracellular space] ⇌ Di-N-Desethylamiodarone (DDEA) [periplasm]. Di-N-Desethylamiodarone (DDEA)  diffusion extracellular to periplasm, no gene assigned.
- Desmethylastemozole Glucuronide [extracellular space] ⇌ Desmethylastemozole Glucuronide [periplasm]. Desmethylastemozole Glucuronide diffusion extracellular to periplasm, no gene assigned.
- Desmethylastemozole Glucuronide [periplasm] + H+ [periplasm] → Desmethylastemozole Glucuronide [cytosol] + H+ [cytosol]. Glucuronate transport in via proton symport Desmethylastemozole Glucuronide, periplasmatic, no gene assigned.
- Desmethylastemizole [cytosol] → Desmethylastemizole [periplasm]. beta-glucuronidase reaction product export Desmethylastemizole, periplasmatic, no gene assigned.
- Desmethylastemizole [extracellular space] ⇌ Desmethylastemizole [periplasm]. Desmethylastemizole diffusion extracellular to periplasm, no gene assigned.
- Gemcitabine [extracellular space] ⇌ Gemcitabine [periplasm]. Gemcitabine diffusion extracellular to periplasm, no gene assigned.
- Gemcitabine + H2O + H+ → 2,2-Difluorodeoxyuridine + Ammonium in the periplasm. Cytidine Deaminase (Gemcitabine), periplasmatic, no gene assigned.
- 2,2-Difluorodeoxyuridine [extracellular space] ⇌ 2,2-Difluorodeoxyuridine [periplasm]. 2,2-Difluorodeoxyuridine diffusion extracellular to periplasm, no gene assigned.
- glycochenodeoxycholate [extracellular space] ⇌ glycochenodeoxycholate [periplasm]. glycochenodeoxycholate diffusion extracellular to periplasm, no gene assigned.
- Deoxyguanosine [extracellular space] ⇌ Deoxyguanosine [periplasm]. Deoxyguanosine diffusion extracellular to periplasm, no gene assigned.
- Deoxyguanosine [periplasm] + H+ [periplasm] → Deoxyguanosine [cytosol] + H+ [cytosol]. deoxyguanosine transport in via proton symport, periplasmatic, no gene assigned.
- 5,6-Dihydro-5-fluorouracil [extracellular space] ⇌ 5,6-Dihydro-5-fluorouracil [periplasm]. 5,6-Dihydro-5-fluorouracil diffusion extracellular to periplasm, no gene assigned.
- 5,6-Dihydro-5-fluorouracil [periplasm] ⇌ 5,6-Dihydro-5-fluorouracil [cytosol]. 5,6-Dihydro 5-Fluoro Uracil Transport via Faciliated Diffusion, periplasmatic, no gene assigned.
- Digoxin 16-Glucuronide [extracellular space] ⇌ Digoxin 16-Glucuronide [periplasm]. Digoxin 16-Glucuronide diffusion extracellular to periplasm, no gene assigned.
- Digoxin 16-Glucuronide [periplasm] + H+ [periplasm] → Digoxin 16-Glucuronide [cytosol] + H+ [cytosol]. Glucuronate transport in via proton symport Digoxin 16-Glucuronide, periplasmatic, no gene assigned.
- Digoxin [cytosol] → Digoxin [periplasm]. beta-glucuronidase reaction product export Digoxin, periplasmatic, no gene assigned.
- Digoxin [extracellular space] ⇌ Digoxin [periplasm]. Digoxin diffusion extracellular to periplasm, no gene assigned.
- Deoxyinosine [extracellular space] ⇌ Deoxyinosine [periplasm]. Deoxyinosine diffusion extracellular to periplasm, no gene assigned.
- Deoxyinosine [periplasm] + H+ [periplasm] → Deoxyinosine [cytosol] + H+ [cytosol]. deoxyinosine transport in via proton symport, periplasmatic, no gene assigned.
- Deleobuvir Glucuronide [extracellular space] ⇌ Deleobuvir Glucuronide [periplasm]. Deleobuvir Glucuronide diffusion extracellular to periplasm, no gene assigned.
- Deleobuvir Glucuronide [periplasm] + H+ [periplasm] → Deleobuvir Glucuronide [cytosol] + H+ [cytosol]. Glucuronate transport in via proton symport Deleobuvir Glucuronide, periplasmatic, no gene assigned.
- Deleobuvir [cytosol] → Deleobuvir [periplasm]. beta-glucuronidase reaction product export Deleobuvir, periplasmatic, no gene assigned.
- Deleobuvir [extracellular space] ⇌ Deleobuvir [periplasm]. Deleobuvir diffusion extracellular to periplasm, no gene assigned.
- Dimethylamine [extracellular space] ⇌ Dimethylamine [periplasm]. Dimethylamine diffusion extracellular to periplasm, no gene assigned.
- Dimethylamine [periplasm] + H+ [periplasm] ⇌ Dimethylamine [cytosol] + H+ [cytosol]. Dimethylamine transport via proton symport, reversible, periplasmatic, no gene assigned.
- Dimethyl sulfoxide [extracellular space] ⇌ Dimethyl sulfoxide [periplasm]. Dimethyl sulfoxide diffusion extracellular to periplasm, no gene assigned.
- Dimethyl sulfide [extracellular space] ⇌ Dimethyl sulfide [periplasm]. Dimethyl sulfide diffusion extracellular to periplasm, no gene assigned.
- 5-O-Desmethyl Donepezil [cytosol] → 5-O-Desmethyl Donepezil [periplasm]. beta-glucuronidase reaction product export 5-O-Desmethyl Donepezil, periplasmatic, no gene assigned.
- 5-O-Desmethyl Donepezil [extracellular space] ⇌ 5-O-Desmethyl Donepezil [periplasm]. 5-O-Desmethyl Donepezil diffusion extracellular to periplasm, no gene assigned.
- 6-O-Desmethyldonepezil [cytosol] → 6-O-Desmethyldonepezil [periplasm]. beta-glucuronidase reaction product export 6-O-Desmethyldonepezil, periplasmatic, no gene assigned.
- 6-O-Desmethyldonepezil [extracellular space] ⇌ 6-O-Desmethyldonepezil [periplasm]. 6-O-Desmethyldonepezil diffusion extracellular to periplasm, no gene assigned.
- Donepezil Metabolite M11 [extracellular space] ⇌ Donepezil Metabolite M11 [periplasm]. Donepezil Metabolite M11 diffusion extracellular to periplasm, no gene assigned.
- Donepezil Metabolite M11 [periplasm] + H+ [periplasm] → Donepezil Metabolite M11 [cytosol] + H+ [cytosol]. Glucuronate transport in via proton symport Donepezil Metabolite M11, periplasmatic, no gene assigned.
- Donepezil Metabolite M12 [extracellular space] ⇌ Donepezil Metabolite M12 [periplasm]. Donepezil Metabolite M12 diffusion extracellular to periplasm, no gene assigned.
- Donepezil Metabolite M12 [periplasm] + H+ [periplasm] → Donepezil Metabolite M12 [cytosol] + H+ [cytosol]. Glucuronate transport in via proton symport Donepezil Metabolite M12, periplasmatic, no gene assigned.
- Donepezil Metabolite M13 [extracellular space] ⇌ Donepezil Metabolite M13 [periplasm]. Donepezil Metabolite M13 diffusion extracellular to periplasm, no gene assigned.
- Donepezil Metabolite M13 [periplasm] + H+ [periplasm] → Donepezil Metabolite M13 [cytosol] + H+ [cytosol]. Glucuronate transport in via proton symport Donepezil Metabolite M13, periplasmatic, no gene assigned.
- Donepezil Metabolite M14 [extracellular space] ⇌ Donepezil Metabolite M14 [periplasm]. Donepezil Metabolite M14 diffusion extracellular to periplasm, no gene assigned.
- Donepezil Metabolite M14 [periplasm] + H+ [periplasm] → Donepezil Metabolite M14 [cytosol] + H+ [cytosol]. Glucuronate transport in via proton symport Donepezil Metabolite M14, periplasmatic, no gene assigned.
- Donepezil Metabolite M9 [cytosol] → Donepezil Metabolite M9 [periplasm]. beta-glucuronidase reaction product export Donepezil Metabolite M9, periplasmatic, no gene assigned.
- Donepezil Metabolite M9 [extracellular space] ⇌ Donepezil Metabolite M9 [periplasm]. Donepezil Metabolite M9 diffusion extracellular to periplasm, no gene assigned.
- Etravarine Dihydroxylated Glucuronide [extracellular space] ⇌ Etravarine Dihydroxylated Glucuronide [periplasm]. Etravarine Dihydroxylated Glucuronide diffusion extracellular to periplasm, no gene assigned.
- Etravarine Dihydroxylated Glucuronide [periplasm] + H+ [periplasm] → Etravarine Dihydroxylated Glucuronide [cytosol] + H+ [cytosol]. Glucuronate transport in via proton symport Etravarine Dihydroxylated Glucuronide, periplasmatic, no gene assigned.
- Etravarine Dihydroxylated (M4, M5, M6) [cytosol] → Etravarine Dihydroxylated (M4, M5, M6) [periplasm]. beta-glucuronidase reaction product export Etravarine Dihydroxylated (M4  M5  M6), periplasmatic, no gene assigned.
- Etravarine Dihydroxylated (M4, M5, M6) [extracellular space] ⇌ Etravarine Dihydroxylated (M4, M5, M6) [periplasm]. Etravarine Dihydroxylated (M4, M5, M6) diffusion extracellular to periplasm, no gene assigned.
- Dihydroxyvoriconazole Glucuronide [extracellular space] ⇌ Dihydroxyvoriconazole Glucuronide [periplasm]. Dihydroxyvoriconazole Glucuronide diffusion extracellular to periplasm, no gene assigned.
- Dihydroxyvoriconazole Glucuronide [periplasm] + H+ [periplasm] → Dihydroxyvoriconazole Glucuronide [cytosol] + H+ [cytosol]. Glucuronate transport in via proton symport Dihydroxyvoriconazole Glucuronide, periplasmatic, no gene assigned.
- Dihydroxyvoriconazole [cytosol] → Dihydroxyvoriconazole [periplasm]. beta-glucuronidase reaction product export Dihydroxyvoriconazole, periplasmatic, no gene assigned.
- Dihydroxyvoriconazole [extracellular space] ⇌ Dihydroxyvoriconazole [periplasm]. Dihydroxyvoriconazole diffusion extracellular to periplasm, no gene assigned.
- 2-deoxy-D-ribose [extracellular space] ⇌ 2-deoxy-D-ribose [periplasm]. 2-deoxy-D-ribose diffusion extracellular to periplasm, no gene assigned.
- ATP [cytosol] + 2-deoxy-D-ribose [periplasm] + H2O [cytosol] → ADP [cytosol] + 2-deoxy-D-ribose [cytosol] + H+ [cytosol] + phosphate [cytosol]. Deoxyribose transport via ABC system, periplasmatic, no gene assigned.
- Deoxyuridine [extracellular space] ⇌ Deoxyuridine [periplasm]. Deoxyuridine diffusion extracellular to periplasm, no gene assigned.
- Deoxyuridine [periplasm] + H+ [periplasm] → Deoxyuridine [cytosol] + H+ [cytosol]. deoxyuridine transport in via proton symport, periplasmatic, no gene assigned.
- Dextrorphan O-Glucuronide [extracellular space] ⇌ Dextrorphan O-Glucuronide [periplasm]. Dextrorphan O-Glucuronide diffusion extracellular to periplasm, no gene assigned.
- Dextrorphan O-Glucuronide [periplasm] + H+ [periplasm] → Dextrorphan O-Glucuronide [cytosol] + H+ [cytosol]. Glucuronate transport in via proton symport Dextrorphan O-Glucuronide, periplasmatic, no gene assigned.
- Dextrorphan [cytosol] → Dextrorphan [periplasm]. beta-glucuronidase reaction product export Dextrorphan, periplasmatic, no gene assigned.
- Dextrorphan [extracellular space] ⇌ Dextrorphan [periplasm]. Dextrorphan diffusion extracellular to periplasm, no gene assigned.
- Efavirenz Glucuronide [extracellular space] ⇌ Efavirenz Glucuronide [periplasm]. Efavirenz Glucuronide diffusion extracellular to periplasm, no gene assigned.
- Efavirenz Glucuronide [periplasm] + H+ [periplasm] → Efavirenz Glucuronide [cytosol] + H+ [cytosol]. Glucuronate transport in via proton symport Efavirenz Glucuronide, periplasmatic, no gene assigned.
- Efavirenz [cytosol] → Efavirenz [periplasm]. beta-glucuronidase reaction product export Efavirenz, periplasmatic, no gene assigned.
- Efavirenz [extracellular space] ⇌ Efavirenz [periplasm]. Efavirenz diffusion extracellular to periplasm, no gene assigned.
- Eltrombopag Glucuronide (M2) [extracellular space] ⇌ Eltrombopag Glucuronide (M2) [periplasm]. Eltrombopag Glucuronide (M2) diffusion extracellular to periplasm, no gene assigned.
- Eltrombopag Glucuronide (M2) [periplasm] + H+ [periplasm] → Eltrombopag Glucuronide (M2) [cytosol] + H+ [cytosol]. Glucuronate transport in via proton symport Eltrombopag Glucuronide (M2), periplasmatic, no gene assigned.
- Eltrombopag M3 (Glucuronide Conjugate) [extracellular space] ⇌ Eltrombopag M3 (Glucuronide Conjugate) [periplasm]. Eltrombopag M3 (Glucuronide Conjugate) diffusion extracellular to periplasm, no gene assigned.
- Eltrombopag M3 (Glucuronide Conjugate) [periplasm] + H+ [periplasm] → Eltrombopag M3 (Glucuronide Conjugate) [cytosol] + H+ [cytosol]. Glucuronate transport in via proton symport Eltrombopag M3 (Glucuronide Conjugate), periplasmatic, no gene assigned.
- Eltrombopag M4 (Glucuronide Conjugate) [extracellular space] ⇌ Eltrombopag M4 (Glucuronide Conjugate) [periplasm]. Eltrombopag M4 (Glucuronide Conjugate) diffusion extracellular to periplasm, no gene assigned.
- Eltrombopag M4 (Glucuronide Conjugate) [periplasm] + H+ [periplasm] → Eltrombopag M4 (Glucuronide Conjugate) [cytosol] + H+ [cytosol]. Glucuronate transport in via proton symport Eltrombopag M4 (Glucuronide Conjugate), periplasmatic, no gene assigned.
- Eltrombopag [cytosol] → Eltrombopag [periplasm]. beta-glucuronidase reaction product export Eltrombopag, periplasmatic, no gene assigned.
- Eltrombopag [extracellular space] ⇌ Eltrombopag [periplasm]. Eltrombopag diffusion extracellular to periplasm, no gene assigned.
- 17beta-estradiol 3-glucosiduronic acid [extracellular space] ⇌ 17beta-estradiol 3-glucosiduronic acid [periplasm]. 17beta-estradiol 3-glucosiduronic acid diffusion extracellular to periplasm, no gene assigned.
- 17beta-estradiol 3-glucosiduronic acid [periplasm] + H+ [periplasm] → 17beta-estradiol 3-glucosiduronic acid [cytosol] + H+ [cytosol]. Glucuronate transport in via proton symport estradiol-17-glucuronide, periplasmatic, no gene assigned.
- Estradiol c [cytosol] → Estradiol c [periplasm]. beta-glucuronidase reaction product export estradiol, periplasmatic, no gene assigned.
- Estradiol c [extracellular space] ⇌ Estradiol c [periplasm]. estradiol diffusion extracellular to periplasm, no gene assigned.
- 16-Glucuronide-estriol [extracellular space] ⇌ 16-Glucuronide-estriol [periplasm]. 16-Glucuronide-estriol diffusion extracellular to periplasm, no gene assigned.
- 16-Glucuronide-estriol [periplasm] + H+ [periplasm] → 16-Glucuronide-estriol [cytosol] + H+ [cytosol]. Glucuronate transport in via proton symport estriol-16-glucuronide, periplasmatic, no gene assigned.
- Estriol c [cytosol] → Estriol c [periplasm]. beta-glucuronidase reaction product export estriol, periplasmatic, no gene assigned.
- Estriol c [extracellular space] ⇌ Estriol c [periplasm]. estriol diffusion extracellular to periplasm, no gene assigned.
- estrone 3-glucosiduronic acid [extracellular space] ⇌ estrone 3-glucosiduronic acid [periplasm]. estrone 3-glucosiduronic acid diffusion extracellular to periplasm, no gene assigned.
- estrone 3-glucosiduronic acid [periplasm] + H+ [periplasm] → estrone 3-glucosiduronic acid [cytosol] + H+ [cytosol]. Glucuronate transport in via proton symport Estrone-3-glucuronide, periplasmatic, no gene assigned.
- Estrone cytosol [extracellular space] ⇌ Estrone cytosol [periplasm]. estrone diffusion extracellular to periplasm, no gene assigned.
- Estrone cytosol [cytosol] → Estrone cytosol [periplasm]. beta-glucuronidase reaction product export estrone, periplasmatic, no gene assigned.
- Ethanolamine [extracellular space] ⇌ Ethanolamine [periplasm]. etha[c] diffusion extracellular to periplasm, no gene assigned.
- Ethanolamine [periplasm] + H+ [periplasm] → Ethanolamine [cytosol] + H+ [cytosol]. Ethanolamine transport in via proton symport, periplasmatic, no gene assigned.
- ethanesulfonate [extracellular space] ⇌ ethanesulfonate [periplasm]. ethanesulfonate diffusion extracellular to periplasm, no gene assigned.
- ATP [cytosol] + ethanesulfonate [periplasm] + H2O [cytosol] → ADP [cytosol] + ethanesulfonate [cytosol] + H+ [cytosol] + phosphate [cytosol]. ethanesulfonate transport via ABC system, periplasmatic, no gene assigned.
- Ethanol [extracellular space] ⇌ Ethanol [periplasm]. ethanol diffusion extracellular to periplasm, no gene assigned.
- Ethanol [periplasm] + H+ [periplasm] ⇌ Ethanol [cytosol] + H+ [cytosol]. ethanol reversible transport via proton symport, periplasmatic, no gene assigned.
- Ezetimibe Glucuronide [extracellular space] ⇌ Ezetimibe Glucuronide [periplasm]. Ezetimibe Glucuronide diffusion extracellular to periplasm, no gene assigned.
- Ezetimibe Glucuronide [periplasm] + H+ [periplasm] → Ezetimibe Glucuronide [cytosol] + H+ [cytosol]. Glucuronate transport in via proton symport Ezetimibe Glucuronide, periplasmatic, no gene assigned.
- Ezetimibe [cytosol] → Ezetimibe [periplasm]. beta-glucuronidase reaction product export Ezetimibe, periplasmatic, no gene assigned.
- Ezetimibe [extracellular space] ⇌ Ezetimibe [periplasm]. Ezetimibe diffusion extracellular to periplasm, no gene assigned.
- formaldehyde [extracellular space] ⇌ formaldehyde [periplasm]. formaldehyde diffusion extracellular to periplasm, no gene assigned.
- formaldehyde [periplasm] ⇌ formaldehyde [cytosol]. Free Diffusion, periplasmatic, no gene assigned.
- 5-Fluorocytosine [extracellular space] ⇌ 5-Fluorocytosine [periplasm]. 5-Fluorocytosine diffusion extracellular to periplasm, no gene assigned.
- 5-Fluorocytosine [periplasm] ⇌ 5-Fluorocytosine [cytosol]. 5-fluorocytosine transport via Faciliated Diffusion, periplasmatic, no gene assigned.
- Fe2+ [extracellular space] ⇌ Fe2+ [periplasm]. Fe2+ diffusion extracellular to periplasm, no gene assigned.
- ATP [cytosol] + Fe2+ [periplasm] + H2O [cytosol] → ADP [cytosol] + Fe2+ [cytosol] + H+ [cytosol] + phosphate [cytosol]. iron (II) transport via ABC system, periplasmatic, no gene assigned.
- Fe3+ [extracellular space] ⇌ Fe3+ [periplasm]. Fe3+ diffusion extracellular to periplasm, no gene assigned.
- ATP [cytosol] + Fe3+ [periplasm] + H2O [cytosol] → ADP [cytosol] + Fe3+ [cytosol] + H+ [cytosol] + phosphate [cytosol]. iron (III) transport via ABC system, periplasmatic (EC 3.6.3.30), no gene assigned.
- Fe3+ [periplasm] → Fe3+ [cytosol]. iron III transport, periplasmatic, no gene assigned.
- Ferrichrome [extracellular space] ⇌ Ferrichrome [periplasm]. Ferrichrome diffusion extracellular to periplasm, no gene assigned.
- ATP [cytosol] + Ferrichrome [periplasm] + H2O [cytosol] → ADP [cytosol] + Ferrichrome [cytosol] + H+ [cytosol] + phosphate [cytosol]. Ferrichrome transport via ABC module, periplasmatic (EC 3.6.3.34), no gene assigned.
- Folate [cytosol] → Folate [periplasm]. Folate secretion, periplasmatic, no gene assigned.
- Folate [extracellular space] ⇌ Folate [periplasm]. Folate diffusion extracellular to periplasm, no gene assigned.
- Formate [extracellular space] ⇌ Formate [periplasm]. Formate diffusion extracellular to periplasm, no gene assigned.
- Formate [periplasm] ⇌ Formate [cytosol]. formate transport via diffusion, periplasmatic, no gene assigned.
- D-Fructuronate [extracellular space] ⇌ D-Fructuronate [periplasm]. D-Fructuronate diffusion extracellular to periplasm, no gene assigned.
- D-Fructuronate [periplasm] + H+ [periplasm] ⇌ D-Fructuronate [cytosol] + H+ [cytosol]. D-fructuronate transport via proton symport, reversible, periplasmatic, no gene assigned.
- D-Fructose [extracellular space] ⇌ D-Fructose [periplasm]. D-Fructose diffusion extracellular to periplasm, no gene assigned.
- D-Fructose [periplasm] + Phosphoenolpyruvate [cytosol] → D-Fructose 1-phosphate [cytosol] + Pyruvate [cytosol]. D-fructose transport via PEP:Pyr PTS, periplasmatic, no gene assigned.
- L-Fucose 1-phosphate [extracellular space] ⇌ L-Fucose 1-phosphate [periplasm]. L-Fucose 1-phosphate diffusion extracellular to periplasm, no gene assigned.
- L-Fucose 1-phosphate [periplasm] + 2 phosphate [cytosol] ⇌ L-Fucose 1-phosphate [cytosol] + 2 phosphate [periplasm]. Fucose 1-phosphate transport via phosphate antiport, periplasmatic, no gene assigned.
- Fumarate [extracellular space] ⇌ Fumarate [periplasm]. Fumarate diffusion extracellular to periplasm, no gene assigned.
- Fumarate [periplasm] + 2 H+ [periplasm] → Fumarate [cytosol] + 2 H+ [cytosol]. Fumarate transport via proton symport (2 H), periplasmatic, no gene assigned.
- Fumarate [cytosol] ⇌ Fumarate [periplasm]. Fumarate transport via diffusion, periplasmatic, no gene assigned.
- Fumarate [periplasm] + H+ [periplasm] → Fumarate [cytosol] + H+ [cytosol]. fumarate irreversible transport via symport, periplasmatic, no gene assigned.
- fluvstatin-glucuronide [extracellular space] ⇌ fluvstatin-glucuronide [periplasm]. fluvstatin-glucuronide diffusion extracellular to periplasm, no gene assigned.
- fluvstatin-glucuronide [periplasm] + H+ [periplasm] → fluvstatin-glucuronide [cytosol] + H+ [cytosol]. Glucuronate transport in via proton symport fluvstatin-glucuronide, periplasmatic, no gene assigned.
- des-isopropyl-dihydro-fluvastatin-tetranor-glucuronide [extracellular space] ⇌ des-isopropyl-dihydro-fluvastatin-tetranor-glucuronide [periplasm]. des-isopropyl-dihydro-fluvastatin-tetranor-glucuronide diffusion extracellular to periplasm, no gene assigned.
- des-isopropyl-dihydro-fluvastatin-tetranor-glucuronide [periplasm] + H+ [periplasm] → des-isopropyl-dihydro-fluvastatin-tetranor-glucuronide [cytosol] + H+ [cytosol]. Glucuronate transport in via proton symport des-isopropyl-dihydro-fluvastatin-tetranor-glucuronide, periplasmatic, no gene assigned.
- des-isopropyl-dihydro-fluvastatin-tetranor [cytosol] → des-isopropyl-dihydro-fluvastatin-tetranor [periplasm]. beta-glucuronidase reaction product export des-isopropyl-dihydro-fluvastatin-tetranor, periplasmatic, no gene assigned.
- des-isopropyl-dihydro-fluvastatin-tetranor [extracellular space] ⇌ des-isopropyl-dihydro-fluvastatin-tetranor [periplasm]. des-isopropyl-dihydro-fluvastatin-tetranor diffusion extracellular to periplasm, no gene assigned.
- fluvastatin [cytosol] → fluvastatin [periplasm]. beta-glucuronidase reaction product export fluvastatin, periplasmatic, no gene assigned.
- fluvastatin [extracellular space] ⇌ fluvastatin [periplasm]. fluvastatin diffusion extracellular to periplasm, no gene assigned.
- D-Glucose 6-phosphate [extracellular space] ⇌ D-Glucose 6-phosphate [periplasm]. D-Glucose 6-phosphate diffusion extracellular to periplasm, no gene assigned.
- D-Glucose 6-phosphate [periplasm] + 2 phosphate [cytosol] → D-Glucose 6-phosphate [cytosol] + 2 phosphate [periplasm]. Glucose-6-phosphate transport via phosphate antiport, periplasmatic, no gene assigned.
- D-Galactonate [extracellular space] ⇌ D-Galactonate [periplasm]. D-Galactonate diffusion extracellular to periplasm, no gene assigned.
- D-Galactonate [periplasm] + H+ [periplasm] ⇌ D-Galactonate [cytosol] + H+ [cytosol]. D-galactonate transport via proton symport, reversible, periplasmatic, no gene assigned.
- D-Galactarate [extracellular space] ⇌ D-Galactarate [periplasm]. D-Galactarate diffusion extracellular to periplasm, no gene assigned.
- D-Galactarate [periplasm] + H+ [periplasm] ⇌ D-Galactarate [cytosol] + H+ [cytosol]. galactarate transport in via proton symport, periplasmatic, no gene assigned.
- galactitol [extracellular space] ⇌ galactitol [periplasm]. galactitol diffusion extracellular to periplasm, no gene assigned.
- galactitol [periplasm] + Phosphoenolpyruvate [cytosol] → Galactitol 1-phosphate [cytosol] + Pyruvate [cytosol]. Galactitol transport via PEP:Pyr PTS, periplasmatic, no gene assigned.
- D-Galacturonate [cytosol] + H+ [cytosol] ⇌ D-Galacturonate [periplasm] + H+ [periplasm]. galacturonate transport in via proton symport, periplasmatic, no gene assigned.
- D-Galacturonate [extracellular space] ⇌ D-Galacturonate [periplasm]. D-Galacturonate diffusion extracellular to periplasm, no gene assigned.
- D-Galactose [extracellular space] ⇌ D-Galactose [periplasm]. D-Galactose diffusion extracellular to periplasm, no gene assigned.
- ATP [cytosol] + D-Galactose [periplasm] + H2O [cytosol] → ADP [cytosol] + D-Galactose [cytosol] + H+ [cytosol] + phosphate [cytosol]. D-galactose transport via ABC system, periplasmatic (EC 3.6.3.17), no gene assigned.
- D-Galactose [periplasm] ⇌ D-Galactose [cytosol]. Galactose Transport (Uniport), periplasmatic, no gene assigned.
- D-Galactose [periplasm] + 2 H+ [periplasm] → D-Galactose [cytosol] + 2 H+ [cytosol]. D-Galactose Transport via Proton Symport, periplasmatic, no gene assigned.
- D-Glucosamine [extracellular space] ⇌ D-Glucosamine [periplasm]. D-Glucosamine diffusion extracellular to periplasm, no gene assigned.
- D-Glucosamine [periplasm] + Phosphoenolpyruvate [cytosol] → D-Glucosamine 6-phosphate [cytosol] + Pyruvate [cytosol]. D-glucosamine transport via PEP:Pyr PTS, periplasmatic, no gene assigned.
- gamma-butyrobetaine [cytosol] → gamma-butyrobetaine [periplasm]. gamma-butyrobetaine transport, periplasmatic, no gene assigned.
- glycocholate [extracellular space] ⇌ glycocholate [periplasm]. Glycocholate diffusion extracellular to periplasm, no gene assigned.
- glucuronide-conjugate of 3-methoxy-acetaminophen [extracellular space] ⇌ glucuronide-conjugate of 3-methoxy-acetaminophen [periplasm]. glucuronide-conjugate of 3-methoxy-acetaminophen diffusion extracellular to periplasm, no gene assigned.
- glucuronide-conjugate of 3-methoxy-acetaminophen [periplasm] + H+ [periplasm] → glucuronide-conjugate of 3-methoxy-acetaminophen [cytosol] + H+ [cytosol]. Glucuronate transport in via proton symport glucuronide-conjugate of 3-methoxy-acetaminophen, periplasmatic, no gene assigned.
- D-gluconate [extracellular space] ⇌ D-gluconate [periplasm]. D-gluconate diffusion extracellular to periplasm, no gene assigned.
- D-gluconate [periplasm] + H+ [periplasm] ⇌ D-gluconate [cytosol] + H+ [cytosol]. D-gluconate transport via proton symport, reversible, periplasmatic, no gene assigned.
- D-glucarate(2-) [extracellular space] ⇌ D-glucarate(2-) [periplasm]. D-glucarate(2-) diffusion extracellular to periplasm, no gene assigned.
- D-glucarate(2-) [periplasm] + H+ [periplasm] ⇌ D-glucarate(2-) [cytosol] + H+ [cytosol]. glucarate transport in via proton symport, periplasmatic, no gene assigned.
- D-glucuronate [extracellular space] ⇌ D-glucuronate [periplasm]. D-glucuronate diffusion extracellular to periplasm, no gene assigned.
- D-glucuronate [periplasm] + H+ [periplasm] ⇌ D-glucuronate [cytosol] + H+ [cytosol]. glucuronate transport in via proton symport, periplasmatic, no gene assigned.
- D-glucose [extracellular space] ⇌ D-glucose [periplasm]. D-glucose diffusion extracellular to periplasm, no gene assigned.
- ATP [cytosol] + D-glucose [periplasm] + H2O [cytosol] → ADP [cytosol] + D-glucose [cytosol] + H+ [cytosol] + phosphate [cytosol]. D-glucose transport via ABC system, periplasmatic (EC 3.6.3.17), no gene assigned.
- D-glucose [periplasm] + Phosphoenolpyruvate [cytosol] → D-Glucose 6-phosphate [cytosol] + Pyruvate [cytosol]. D-glucose transport via PEP:Pyr PTS, periplasmatic, no gene assigned.
- L-glutamine [extracellular space] ⇌ L-glutamine [periplasm]. L-glutamine diffusion extracellular to periplasm, no gene assigned.
- ATP [cytosol] + L-glutamine [periplasm] + H2O [cytosol] → ADP [cytosol] + L-glutamine [cytosol] + H+ [cytosol] + phosphate [cytosol]. L-glutamine transport via ABC system, periplasmatic (EC 3.6.3.21), no gene assigned.
- L-glutamine [periplasm] + H+ [periplasm] ⇌ L-glutamine [cytosol] + H+ [cytosol]. L-glutamine reversible transport via proton symport, periplasmatic, no gene assigned.
- Galantamine Glucuronide [extracellular space] ⇌ Galantamine Glucuronide [periplasm]. Galantamine Glucuronide diffusion extracellular to periplasm, no gene assigned.
- Galantamine Glucuronide [periplasm] + H+ [periplasm] → Galantamine Glucuronide [cytosol] + H+ [cytosol]. Glucuronate transport in via proton symport Galantamine Glucuronide, periplasmatic, no gene assigned.
- Galantamine [cytosol] → Galantamine [periplasm]. beta-glucuronidase reaction product export Galantamine, periplasmatic, no gene assigned.
- Galantamine [extracellular space] ⇌ Galantamine [periplasm]. Galantamine diffusion extracellular to periplasm, no gene assigned.
- L-glutamate [extracellular space] ⇌ L-glutamate [periplasm]. L-glutamate diffusion extracellular to periplasm, no gene assigned.
- ATP [cytosol] + L-glutamate [periplasm] + H2O [cytosol] → ADP [cytosol] + L-glutamate [cytosol] + H+ [cytosol] + phosphate [cytosol]. L-glutamate transport via ABC system, periplasmatic (EC 3.6.3.21), no gene assigned.
- L-glutamate [periplasm] + H+ [periplasm] → L-glutamate [cytosol] + H+ [cytosol]. L-glutamate transport in via proton symport, periplasmatic, no gene assigned.
- L-glutamate [periplasm] + Sodium [periplasm] → L-glutamate [cytosol] + Sodium [cytosol]. Major Facilitator (Mfs) Tcdb:2.A.18.6.3, periplasmatic, no gene assigned.
- Glycyl-L-asparagine [extracellular space] ⇌ Glycyl-L-asparagine [periplasm]. Glycyl-L-asparagine diffusion extracellular to periplasm, no gene assigned.
- ATP [cytosol] + Glycyl-L-asparagine [periplasm] + H2O [cytosol] → ADP [cytosol] + Glycyl-L-asparagine [cytosol] + H+ [cytosol] + phosphate [cytosol]. Glycyl-L-asparagine transport via ABC system, periplasmatic, no gene assigned.
- Glycyl-L-aspartate [extracellular space] ⇌ Glycyl-L-aspartate [periplasm]. Glycyl-L-aspartate diffusion extracellular to periplasm, no gene assigned.
- ATP [cytosol] + Glycyl-L-aspartate [periplasm] + H2O [cytosol] → ADP [cytosol] + Glycyl-L-aspartate [cytosol] + H+ [cytosol] + phosphate [cytosol]. Glycyl-L-aspartate transport via ABC system, periplasmatic, no gene assigned.
- glycine betaine [extracellular space] ⇌ glycine betaine [periplasm]. glycine betaine diffusion extracellular to periplasm, no gene assigned.
- ATP [cytosol] + glycine betaine [periplasm] + H2O [cytosol] → ADP [cytosol] + glycine betaine [cytosol] + H+ [cytosol] + phosphate [cytosol]. Glycine betaine transport via ABC system, periplasmatic, no gene assigned.
- glycine betaine [periplasm] + H+ [periplasm] ⇌ glycine betaine [cytosol] + H+ [cytosol]. Glycine betaine transport via proton symport, reversible, periplasmatic, no gene assigned.
- Glycerol 3-phosphate [extracellular space] ⇌ Glycerol 3-phosphate [periplasm]. Glycerol 3-phosphate diffusion extracellular to periplasm, no gene assigned.
- ATP [cytosol] + Glycerol 3-phosphate [periplasm] + H2O [cytosol] → ADP [cytosol] + Glycerol 3-phosphate [cytosol] + H+ [cytosol] + phosphate [cytosol]. sn-Glycerol 3-phosphate transport via ABC system, periplasmatic (EC 3.6.3.20), no gene assigned.
- Glycerol 3-phosphate [periplasm] + H+ [periplasm] → Glycerol 3-phosphate [cytosol] + H+ [cytosol]. glycerol-3-phosphate transport in via proton symport irreversible, periplasmatic, no gene assigned.

Subsystem: Transport, periplasmatic